One subsystem of AGORA2 Salmonella enterica subsp enterica serovar Dublin str UC16, a genome-scale metabolic model of Salmonella enterica subsp enterica serovar Dublin str UC16, version 2.01: 4 reactions and 7 genes.

1. Diphosphomevalonate Decarboxylase, Cytosol
   (R)-5-Diphosphomevalonate + ATP => ADP + CO2 + Isopentenyl diphosphate + phosphate  (cytosol)
   Genes: WP_000137622.1

2. Isopentenyl-Diphosphate D-Isomerase, EC 5.3.3.2
   Isopentenyl diphosphate <=> Dimethylallyl diphosphate  (cytosol)
   Genes: WP_000133994.1 or A670_RS18960

3. (2E,6E)-farnesyl-diphosphate diphosphate-lyase(alpha-farnesene-forming)
   Farnesyl diphosphate <=> alpha-Farnesene + Diphosphate  (cytosol)
   Genes: WP_000918457.1 or A670_RS22995

4. Mevalonate Kinase (ATP) Cytosol
   ATP + (R)-mevalonate => (R)-5-phosphonatomevalonate(3-) + ADP + H+  (cytosol)
   Genes: WP_001219271.1 or A670_RS24560

Subsystem: Squalene and cholesterol synthesis